Riboflavin metabolism in Helicobacter pylori Puno135
Subsystem of Path2Models BMID000000142771, a genome-scale metabolic model of Helicobacter pylori Puno135. It holds 9 reactions and 6 genes.
The model assigns no subsystems; reactions are grouped by the KEGG pathway of their KEGG reaction, so a group may be only a fragment of its pathway. Arrows are two-way because the pipeline did not curate directions.

reaction | equation | compartment | EC | gene rule | PMID
MNXR55426_i: ATP:FMN adenylyltransferase | H(+) + ATP + flavin mononucleotide <=> diphosphate(3-) + FAD | intracellular | 2.7.7.2 | HPPN135_01850 | -
MNXR2835_i: GTP 7,8-8,9-dihydrolase (diphosphate-forming) | 3 H2O + GTP <=> 2 H(+) + diphosphate(3-) + formate + 2,5-diamino-4-hydroxy-6-(5-phosphonatoribosylamino)pyrimidine(3-) | intracellular | 3.5.4.25 | HPPN135_03950 or HPPN135_03960 | -
MNXR1583_i: 2,5-Diamino-6-hydroxy-4-(5-phosphoribosylamino)-pyrimidine 2-aminohydrolase | H(+) + H2O + 2,5-diamino-4-hydroxy-6-(5-phosphonatoribosylamino)pyrimidine(3-) <=> NH4(+) + 5-amino-6-(5-phospho-D-ribosylamino)uracil | intracellular | 3.5.4.26 | HPPN135_07615 | -
MNXR745_i: 5-amino-6-(5-phosphoribitylamino)uracil:NADP+ 1'-oxidoreductase | H(+) + 5-amino-6-(5-phospho-D-ribosylamino)uracil + NADPH <=> 5-amino-6-(5-phospho-D-ribitylamino)uracil + NADP(+) | intracellular | 1.1.1.193 | HPPN135_07615 | -
MNXR55201_i: D-ribulose 5-phosphate formate-lyase (L-3,4-dihydroxybutan-2-one 4-phosphate-forming) | H(+) + 1-deoxy-L-glycero-tetrulose 4-phosphate + formate <=> D-ribulose 5-phosphate(2-) | intracellular | 4.1.99.12 | HPPN135_03960 | -
MNXR55877_i: ATP:riboflavin 5'-phosphotransferase | H(+) + flavin mononucleotide + ADP <=> riboflavin + ATP | intracellular | 2.7.1.26 | HPPN135_01850 | -
MNXR4584_i: 6,7-Dimethyl-8-(1-D-ribityl)lumazine:6,7-dimethyl-8-(1-D-ribityl)lumazine 2,3-butanediyltransferase | H(+) + riboflavin + 5-amino-6-(D-ribitylamino)uracil <=> H(+) + 2 6,7-dimethyl-8-(1-D-ribityl)lumazine | intracellular | 2.5.1.9 | HPPN135_08065 | -
MNXR55878_i: 5-amino-6-(D-ribitylamino)uracil butanedionetransferase | H(+) + 6,7-dimethyl-8-(1-D-ribityl)lumazine + 2 H2O + phosphate <=> H(+) + 1-deoxy-L-glycero-tetrulose 4-phosphate + 5-amino-6-(D-ribitylamino)uracil | intracellular | 2.5.1.78, 2.5.1.9 | HPPN135_00010 | -
MNXR57281_i: CTP:riboflavin 5'-phosphotransferase | H(+) + CDP + flavin mononucleotide <=> riboflavin + CTP(3-) | intracellular | 2.7.1.161 | HPPN135_01850 | -